AGORA2 Helicobacter pylori 52: Aminosugar metabolism
Organism: Helicobacter pylori 52
7 reactions and 9 genes.
Reactions are grouped by the subsystem they have in other AGORA2 strains.

1. CMP Sialic Acid Synthase (CMPSAS), EC 2.7.7.43
   N-acetylneuraminate + CTP => CMP-N-acetyl-beta-neuraminate(2-) + Diphosphate  (cytoplasm)
   Genes: HPKB_RS01680

2. UDPglucosamine 4-epimerase (G4E)
   UDP-glucosamine <=> UDP-galactosamine  (cytoplasm)
   Genes: WP_001196121.1 or HPKB_RS05200

3. Glutamine-Fructose-6-Phosphate Transaminase (GF6PTA), EC 2.6.1.16
   D-Fructose 6-phosphate + L-glutamine => D-Glucosamine 6-phosphate + L-glutamate  (cytoplasm)
   Genes: HPKB_RS07240

4. UDP-N-Acetylglucosamine Diphosphorylase (UAGDP), EC 2.7.7.23
   N-Acetyl-D-glucosamine 1-phosphate + H+ + UTP => Diphosphate + UDP-N-acetyl-alpha-D-glucosamine(2-)  (cytoplasm)
   Genes: HPKB_RS03390 and HPKB_RS03390

5. UDP-N-Acetylglucosamine 4-Epimerase (UAG4E), EC 5.1.3.7
   UDP-N-acetyl-alpha-D-glucosamine(2-) <=> UDP-N-acetyl-D-galactosamine(2-)  (cytoplasm)
   Genes: HPKB_RS05200 or WP_001196121.1

6. UDP-N-acetylglucosamine acyltransferase (UAGAAT), EC 2.3.1.129
   (R)-3-Hydroxytetradecanoyl-[acyl-carrier protein] + UDP-N-acetyl-alpha-D-glucosamine(2-) <=> acyl carrier protein + UDP-3-O-(3-hydroxytetradecanoyl)-N-acetylglucosamine  (cytoplasm)
   Genes: WP_000034082.1 or HPKB_RS00170

7. UDP-N-acetylglucosamine 1-carboxyvinyltransferase (EC 2.5.1.7) (UAGCVT_r)
   Phosphoenolpyruvate + UDP-N-acetyl-alpha-D-glucosamine(2-) <=> phosphate + UDP-N-acetyl-3-O-(1-carboxyvinyl)-D-glucosamine  (cytoplasm)
   Genes: WP_000346496.1 or HPKB_RS03550